Pathway: Microbial metabolism in diverse environments - Nocardia tengchongensis (part 2 of 3)
KEGG pathway ntc01120
Organism: Nocardia tengchongensis (Prokaryotes > Bacteria > Actinomycetota > Nocardia)
Genes are placed on KEGG's reference pathway by orthology. The organism may not use every step.

[Further reactions]
- 2-(1,2-Epoxy-1,2-dihydrophenyl)acetyl-CoA <=> 2-Oxepin-2(3H)-ylideneacetyl-CoA (R09837, EC 5.3.3.18). Catalysed by 2-(1,2-epoxy-1,2-dihydrophenyl)acetyl-CoA isomerase: KHQ06_05575.
- 3-Oxo-5,6-dehydrosuberyl-CoA <=> 5-Carboxy-2-pentenoyl-CoA. 3-Oxo-5,6-dehydrosuberyl-CoA + CoA <=> 5-Carboxy-2-pentenoyl-CoA + Acetyl-CoA (R09839, EC 2.3.1.223). Catalysed by 2-(1,2-epoxy-1,2-dihydrophenyl)acetyl-CoA isomerase: KHQ06_05575.
- 5-Carboxy-2-pentenoyl-CoA <=> (3S)-3-Hydroxyadipyl-CoA. 5-Carboxy-2-pentenoyl-CoA + H2O <=> (3S)-3-Hydroxyadipyl-CoA (R06942, EC 4.2.1.17). Catalysed by enoyl-CoA hydratase: KHQ06_00230, KHQ06_34705; 3-hydroxyacyl-CoA dehydrogenase / enoyl-CoA hydratase / 3-hydroxybutyryl-CoA epimerase: KHQ06_07385.
- (3S)-3-Hydroxyadipyl-CoA <=> 3-Oxoadipyl-CoA. (3S)-3-Hydroxyadipyl-CoA + NAD+ <=> 3-Oxoadipyl-CoA + NADH + H+ (R06941, EC 1.1.1.157, 1.1.1.35). Catalysed by 3-hydroxybutyryl-CoA dehydrogenase: KHQ06_11295, KHQ06_37175; 3-hydroxyacyl-CoA dehydrogenase / enoyl-CoA hydratase / 3-hydroxybutyryl-CoA epimerase: KHQ06_07385.
- 3-Oxoadipyl-CoA <=> Succinyl-CoA. Succinyl-CoA + Acetyl-CoA <=> CoA + 3-Oxoadipyl-CoA (R00829, EC 2.3.1.16). Catalysed by acetyl-CoA acyltransferase: KHQ06_00890, KHQ06_05140, KHQ06_12910, KHQ06_22965.
- 5,10-Methylenetetrahydromethanopterin <=> 5-Methyl-5,6,7,8-tetrahydromethanopterin. 5,10-Methylenetetrahydromethanopterin + Reduced coenzyme F420 <=> 5-Methyl-5,6,7,8-tetrahydromethanopterin + Coenzyme F420 (R04464, EC 1.5.98.2). Catalysed by 5,10-methylenetetrahydromethanopterin reductase: KHQ06_23305.
- Acetate <=> Acetyl phosphate. ATP + Acetate <=> ADP + Acetyl phosphate (R00315, EC 2.7.2.1). Catalysed by acetate kinase: KHQ06_04280.
- Acetate <=> Acetyl-CoA. ATP + Acetate + CoA <=> AMP + Diphosphate + Acetyl-CoA (R00235, EC 6.2.1.1). Catalysed by acetyl-CoA synthetase: KHQ06_14660, acsA (KHQ06_23690).
- 10-Formyltetrahydrofolate <=> 5,10-Methenyltetrahydrofolate. 5,10-Methenyltetrahydrofolate + H2O <=> 10-Formyltetrahydrofolate + H+ (R01655, EC 3.5.4.9). Catalysed by methylenetetrahydrofolate dehydrogenase (NADP+) / methenyltetrahydrofolate cyclohydrolase: KHQ06_21855.
- 5,10-Methenyltetrahydrofolate <=> 5,10-Methylenetetrahydrofolate. 5,10-Methylenetetrahydrofolate + NADP+ <=> 5,10-Methenyltetrahydrofolate + NADPH (R01220, EC 1.5.1.5). Catalysed by methylenetetrahydrofolate dehydrogenase (NADP+) / methenyltetrahydrofolate cyclohydrolase: KHQ06_21855.
- 5,10-Methylenetetrahydrofolate <=> 5-Methyltetrahydrofolate. 5-Methyltetrahydrofolate + NAD+ <=> 5,10-Methylenetetrahydrofolate + NADH + H+ (R07168, EC 1.5.1.54). Catalysed by methylenetetrahydrofolate reductase (NADH): KHQ06_17605.
- (2R)-O-Phospho-3-sulfolactate <=> (2R)-3-Sulfolactate. (2R)-O-Phospho-3-sulfolactate + H2O <=> (2R)-3-Sulfolactate + Orthophosphate (R05789, EC 3.1.3.71). Catalysed by 2-phosphosulfolactate phosphatase: KHQ06_14815.
- (2R)-3-Sulfolactate <=> 3-Sulfopyruvate. (2R)-3-Sulfolactate + NAD+ <=> 3-Sulfopyruvate + NADH + H+ (R07136, EC 1.1.1.37). Catalysed by malate dehydrogenase: KHQ06_28850.
- 3-Oxopropanoate <=> Acetyl-CoA. 3-Oxopropanoate + CoA + NAD+ <=> Acetyl-CoA + CO2 + NADH + H+ (R00705, EC 1.2.1.18, 1.2.1.27). Catalysed by malonate-semialdehyde dehydrogenase (acetylating) / methylmalonate-semialdehyde dehydrogenase: KHQ06_00250, KHQ06_32755.
- 3-Oxopropanoate <=> Acetyl-CoA. 3-Oxopropanoate + CoA + NADP+ <=> Acetyl-CoA + CO2 + NADPH + H+ (R00706, EC 1.2.1.18). Catalysed by malonate-semialdehyde dehydrogenase (acetylating) / methylmalonate-semialdehyde dehydrogenase: KHQ06_00250, KHQ06_32755.
- D-Fructose 6-phosphate <=> D-Fructose 1,6-bisphosphate. ATP + D-Fructose 6-phosphate <=> ADP + D-Fructose 1,6-bisphosphate (R00756, EC 2.7.1.11). Catalysed by 6-phosphofructokinase 2: KHQ06_23730; ATP-dependent phosphofructokinase / diphosphate-dependent phosphofructokinase: KHQ06_34350.
- 2-Oxo-2,3-dihydrofuran-5-acetate <=> 3-Oxoadipate. 2-Oxo-2,3-dihydrofuran-5-acetate + H2O <=> 3-Oxoadipate (R02991, EC 3.1.1.24). Catalysed by 3-oxoadipate enol-lactonase: KHQ06_01145, KHQ06_11325.
- Benzyl alcohol <=> Benzaldehyde. Benzyl alcohol + NAD+ <=> Benzaldehyde + NADH + H+ (R01763, EC 1.1.1.90). Catalysed by aryl-alcohol dehydrogenase: KHQ06_00030.
- Methane <=> Methanol. Methane + Oxygen + NADH + H+ <=> Methanol + NAD+ + H2O (R01142, EC 1.14.13.25). Catalysed by methane monooxygenase component C: KHQ06_23890.
- Acetaldehyde <=> Acetate. Acetaldehyde + NAD+ + H2O <=> Acetate + NADH + H+ (R00710, EC 1.2.1.3). Catalysed by aldehyde dehydrogenase (NAD+): KHQ06_04870, KHQ06_13505.
- Acetaldehyde <=> Acetate. Acetaldehyde + NADP+ + H2O <=> Acetate + NADPH + H+ (R00711, EC 1.2.1.-). Catalysed by aldehyde dehydrogenase: KHQ06_23130.
- Fumarate + Acetoacetate <=> 4-Fumarylacetoacetate. Acetoacetate + Fumarate <=> 4-Fumarylacetoacetate + H2O (R01364, EC 3.7.1.2). Catalysed by fumarylacetoacetase: fahA (KHQ06_04045).
- (S)-Malate <=> Glyoxylate. (S)-Malate + CoA <=> Acetyl-CoA + H2O + Glyoxylate (R00472, EC 2.3.3.9). Catalysed by malate synthase: KHQ06_21220.
- Pyruvate <=> Phosphoenolpyruvate. ATP + Pyruvate <=> ADP + Phosphoenolpyruvate (R00200, EC 2.7.1.40). Catalysed by pyruvate kinase: pyk (KHQ06_18280).
- Phosphoenolpyruvate <=> Enolpyruvoyl-2-diphospho-5'-guanosine. Phosphoenolpyruvate + GTP <=> Enolpyruvoyl-2-diphospho-5'-guanosine + Diphosphate (R12646, EC 2.7.7.105). Catalysed by 2-phospho-L-lactate/phosphoenolpyruvate guanylyltransferase: cofC.
- Enolpyruvoyl-2-diphospho-5'-guanosine + 7,8-Didemethyl-8-hydroxy-5-deazariboflavin <=> Dehydro coenzyme F420-0. Enolpyruvoyl-2-diphospho-5'-guanosine + 7,8-Didemethyl-8-hydroxy-5-deazariboflavin <=> GMP + Dehydro coenzyme F420-0 (R12648, EC 2.7.8.28). Catalysed by LPPG:FO 2-phospho-L-lactate transferase: KHQ06_12815.
- Dehydro coenzyme F420-0 <=> Coenzyme F420-0. Coenzyme F420-0 + FMN <=> Dehydro coenzyme F420-0 + Reduced FMN (R12720, EC 1.3.8.17). Catalysed by dehydro coenzyme F420 reductase / coenzyme F420-0:L-glutamate ligase / coenzyme F420-1:gamma-L-glutamate ligase: KHQ06_12820.
- Pyruvate <=> Acetyl-CoA. Pyruvate + CoA + NAD+ <=> Acetyl-CoA + CO2 + NADH + H+ (R00209, EC 1.2.1.104). Catalysed by pyruvate dehydrogenase E1 component subunit alpha: pdhA (KHQ06_16510), pdhA (KHQ06_23695); pyruvate dehydrogenase E1 component subunit beta: KHQ06_16505, KHQ06_23700; pyruvate dehydrogenase E1 component: aceE (KHQ06_15860); dihydrolipoyl dehydrogenase: lpdA (KHQ06_03760), lpdA (KHQ06_16515); pyruvate dehydrogenase E2 component (dihydrolipoyllysine-residue acetyltransferase): KHQ06_16500, sucB (KHQ06_16695), KHQ06_23705.
- Succinate semialdehyde <=> Succinate. Succinate semialdehyde + NAD+ + H2O <=> Succinate + NADH + H+ (R00713, EC 1.2.1.16). Catalysed by succinate-semialdehyde dehydrogenase / glutarate-semialdehyde dehydrogenase: KHQ06_07795, KHQ06_10290, KHQ06_23120.
- Succinate semialdehyde <=> Succinate. Succinate semialdehyde + NADP+ + H2O <=> Succinate + NADPH + H+ (R00714, EC 1.2.1.16, 1.2.1.79). Catalysed by succinate-semialdehyde dehydrogenase / glutarate-semialdehyde dehydrogenase: KHQ06_07795, KHQ06_10290, KHQ06_23120.
- (S)-3-Hydroxybutanoyl-CoA <=> Acetoacetyl-CoA. (S)-3-Hydroxybutanoyl-CoA + NADP+ <=> Acetoacetyl-CoA + NADPH + H+ (R01976, EC 1.1.1.157). Catalysed by 3-hydroxybutyryl-CoA dehydrogenase: KHQ06_11295, KHQ06_37175.
- Oxaloacetate <=> Phosphoenolpyruvate. GTP + Oxaloacetate <=> GDP + Phosphoenolpyruvate + CO2 (R00431, EC 4.1.1.32). Catalysed by phosphoenolpyruvate carboxykinase (GTP): KHQ06_04875, KHQ06_29340.
- Oxaloacetate <=> Phosphoenolpyruvate. ITP + Oxaloacetate <=> IDP + Phosphoenolpyruvate + CO2 (R00726, EC 4.1.1.32). Catalysed by phosphoenolpyruvate carboxykinase (GTP): KHQ06_04875, KHQ06_29340.
- L-Glutamate <=> L-Glutamine. 2 L-Glutamate + NADP+ <=> L-Glutamine + 2-Oxoglutarate + NADPH + H+ (R00114, EC 1.4.1.13). Catalysed by glutamate synthase (NADPH) large chain: gltB; glutamate synthase (NADPH) small chain: KHQ06_06160.
- L-Glutamate <=> 2-Oxoglutarate. L-Glutamate + NAD+ + H2O <=> 2-Oxoglutarate + Ammonia + NADH + H+ (R00243, EC 1.4.1.2). Catalysed by glutamate dehydrogenase: KHQ06_36235.
- 2-Oxoglutarate <=> Succinyl-CoA. 2-Oxoglutarate + CoA + NAD+ <=> Succinyl-CoA + CO2 + NADH + H+ (R08549, EC 1.2.1.105). Catalysed by dihydrolipoyl dehydrogenase: lpdA.
- L-Glutamate <=> 4-Aminobutanoate. L-Glutamate <=> 4-Aminobutanoate + CO2 (R00261, EC 4.1.1.15). Catalysed by glutamate decarboxylase: KHQ06_03230.
- 4-Aminobutanoate <=> Succinate semialdehyde. 4-Aminobutanoate + 2-Oxoglutarate <=> Succinate semialdehyde + L-Glutamate (R01648, EC 2.6.1.19). Catalysed by 4-aminobutyrate aminotransferase / (S)-3-amino-2-methylpropionate transaminase / 5-aminovalerate transaminase: gabT.
- L-Glutamate <=> L-Glutamyl-tRNA(Glu). tRNA(Glu) + L-Glutamate + ATP <=> L-Glutamyl-tRNA(Glu) + Diphosphate + AMP (R05578, EC 6.1.1.17). Catalysed by glutamyl-tRNA synthetase: gluQRS (KHQ06_07150), KHQ06_34125.
- L-Glutamyl-tRNA(Glu) <=> (S)-4-Amino-5-oxopentanoate. L-Glutamyl-tRNA(Glu) + NADPH + H+ <=> (S)-4-Amino-5-oxopentanoate + tRNA(Glu) + NADP+ (R04109, EC 1.2.1.70). Catalysed by glutamyl-tRNA reductase: KHQ06_09145.
- (S)-4-Amino-5-oxopentanoate <=> 5-Aminolevulinate. 5-Aminolevulinate <=> (S)-4-Amino-5-oxopentanoate (R02272, EC 5.4.3.8). Catalysed by glutamate-1-semialdehyde 2,1-aminomutase: hemL (KHQ06_09200), KHQ06_20940.
- Porphobilinogen <=> Hydroxymethylbilane. 4 Porphobilinogen + H2O <=> Hydroxymethylbilane + 4 Ammonia (R00084, EC 2.5.1.61). Catalysed by hydroxymethylbilane synthase: hemC (KHQ06_09150).
- Uroporphyrinogen III <=> Precorrin 2. 2 S-Adenosyl-L-methionine + Uroporphyrinogen III <=> 2 S-Adenosyl-L-homocysteine + Precorrin 2 (R03194, EC 2.1.1.107). Catalysed by uroporphyrin-III C-methyltransferase / precorrin-2 dehydrogenase / sirohydrochlorin ferrochelatase: cobA (KHQ06_32810).
- Precorrin 2 <=> Sirohydrochlorin. Precorrin 2 + NAD+ <=> Sirohydrochlorin + NADH + H+ (R03947, EC 1.3.1.76). Catalysed by uroporphyrin-III C-methyltransferase / precorrin-2 dehydrogenase / sirohydrochlorin ferrochelatase: cobA.
- Isocitrate <=> Glyoxylate. Isocitrate <=> Succinate + Glyoxylate (R00479, EC 4.1.3.1). Catalysed by isocitrate/methylisocitrate lyase: aceA.
- 3-Phospho-D-glycerate <=> 3-Phosphonooxypyruvate. 3-Phospho-D-glycerate + NAD+ <=> 3-Phosphonooxypyruvate + NADH + H+ (R01513, EC 1.1.1.95). Catalysed by D-3-phosphoglycerate dehydrogenase / 2-oxoglutarate reductase: serA (KHQ06_34160).
- D-Fructose 6-phosphate <=> D-Erythrose 4-phosphate. D-Fructose 6-phosphate + Orthophosphate <=> Acetyl phosphate + D-Erythrose 4-phosphate + H2O (R00761, EC 4.1.2.22). Catalysed by xylulose-5-phosphate/fructose-6-phosphate phosphoketolase: KHQ06_22770.
- D-Fructose 6-phosphate <=> D-Fructose 1,6-bisphosphate. Diphosphate + D-Fructose 6-phosphate <=> Orthophosphate + D-Fructose 1,6-bisphosphate (R00764, EC 2.7.1.90). Catalysed by ATP-dependent phosphofructokinase / diphosphate-dependent phosphofructokinase: KHQ06_34350.
- D-Ribose 5-phosphate <=> 5-Phospho-alpha-D-ribose 1-diphosphate. ATP + D-Ribose 5-phosphate <=> AMP + 5-Phospho-alpha-D-ribose 1-diphosphate (R01049, EC 2.7.6.1). Catalysed by ribose-phosphate pyrophosphokinase: KHQ06_11095.
- Hydrogen sulfide + O-Acetyl-L-serine <=> Acetate + L-Cysteine. O-Acetyl-L-serine + Hydrogen sulfide <=> L-Cysteine + Acetate (R00897, EC 2.5.1.47). Catalysed by cysteine synthase: KHQ06_37195.
- L-Serine <=> 5,10-Methylenetetrahydromethanopterin. L-Serine + 5,6,7,8-Tetrahydromethanopterin <=> 5,10-Methylenetetrahydromethanopterin + Glycine + H2O (R09099, EC 2.1.2.1). Catalysed by glycine hydroxymethyltransferase: KHQ06_11765.
- 2-Phospho-D-glycerate <=> 3-Phospho-D-glycerate (R01518, EC 5.4.2.11). Catalysed by 2,3-bisphosphoglycerate-dependent phosphoglycerate mutase: KHQ06_09015.
- alpha-D-Glucose 6-phosphate <=> beta-D-Fructose 6-phosphate (R02740, EC 5.3.1.9). Catalysed by glucose-6-phosphate isomerase: pgi.
- Homogentisate <=> 4-Maleylacetoacetate. Homogentisate + Oxygen <=> 4-Maleylacetoacetate (R02519, EC 1.13.11.5). Catalysed by homogentisate 1,2-dioxygenase: KHQ06_04040.
- 2,5-Dihydroxybenzoate <=> Maleylpyruvate. 2,5-Dihydroxybenzoate + Oxygen <=> Maleylpyruvate (R02656, EC 1.13.11.4). Catalysed by gentisate 1,2-dioxygenase: KHQ06_24195.
- Maleylpyruvate <=> 3-Fumarylpyruvate (R03868, EC 5.2.1.4). Catalysed by maleylpyruvate isomerase: KHQ06_07030, KHQ06_24205, KHQ06_24210.
- 3-Fumarylpyruvate <=> Fumarate + Pyruvate. 3-Fumarylpyruvate + H2O <=> Fumarate + Pyruvate (R01085, EC 3.7.1.5). Catalysed by acylpyruvate hydrolase: KHQ06_24200.
- 4-Hydroxybenzoate <=> 3,4-Dihydroxybenzoate. 4-Hydroxybenzoate + Oxygen + NADPH + H+ <=> 3,4-Dihydroxybenzoate + NADP+ + H2O (R01298, EC 1.14.13.2). Catalysed by p-hydroxybenzoate 3-monooxygenase: KHQ06_34510.
- 3-Hydroxybenzoate <=> 2,5-Dihydroxybenzoate. 3-Hydroxybenzoate + Oxygen + NADH + H+ <=> 2,5-Dihydroxybenzoate + NAD+ + H2O (R02589, EC 1.14.13.24). Catalysed by 3-hydroxybenzoate 6-monooxygenase: KHQ06_24185.
- D-Gluconic acid <=> 6-Phospho-D-gluconate. ATP + D-Gluconic acid <=> ADP + 6-Phospho-D-gluconate (R01737, EC 2.7.1.12). Catalysed by gluconokinase: KHQ06_27185.
- L-Aspartate 4-semialdehyde <=> (2S,4S)-4-Hydroxy-2,3,4,5-tetrahydrodipicolinate. L-Aspartate 4-semialdehyde + Pyruvate <=> (2S,4S)-4-Hydroxy-2,3,4,5-tetrahydrodipicolinate + H2O (R10147, EC 4.3.3.7). Catalysed by 4-hydroxy-tetrahydrodipicolinate synthase: dapA (KHQ06_01245).
- Ectoine <=> 5-Hydroxyectoine. Ectoine + 2-Oxoglutarate + Oxygen <=> 5-Hydroxyectoine + Succinate + CO2 (R08050, EC 1.14.11.55). Catalysed by ectoine hydroxylase: thpD (KHQ06_19525).
- 3-Hydroxypimeloyl-CoA <=> 3-Oxopimeloyl-CoA. 3-Hydroxypimeloyl-CoA + NAD+ <=> 3-Oxopimeloyl-CoA + NADH + H+ (R05305, EC 1.1.1.35). Catalysed by 3-hydroxyacyl-CoA dehydrogenase / enoyl-CoA hydratase / 3-hydroxybutyryl-CoA epimerase: KHQ06_07385.
- 3-Oxopimeloyl-CoA <=> Glutaryl-CoA. 3-Oxopimeloyl-CoA + CoA <=> Glutaryl-CoA + Acetyl-CoA (R05586, EC 2.3.1.16). Catalysed by acetyl-CoA acyltransferase: KHQ06_00890, KHQ06_05140, KHQ06_12910, KHQ06_22965.
- Xanthine <=> Urate. Xanthine + NAD+ + H2O <=> Urate + NADH + H+ (R02103, EC 1.17.1.4). Catalysed by xanthine dehydrogenase YagR molybdenum-binding subunit: KHQ06_19395; xanthine dehydrogenase YagS FAD-binding subunit: KHQ06_19400; xanthine dehydrogenase small subunit: KHQ06_36970; xanthine dehydrogenase large subunit: xdhB (KHQ06_36965); xanthine dehydrogenase YagT iron-sulfur-binding subunit: KHQ06_19405.
- Urate <=> 5-Hydroxyisourate. Urate + Oxygen + H2O <=> 5-Hydroxyisourate + Hydrogen peroxide (R02106, EC 1.7.3.3). Catalysed by urate oxidase: pucL (KHQ06_14250), pucL (KHQ06_34870).
- 5-Hydroxyisourate <=> 5-Hydroxy-2-oxo-4-ureido-2,5-dihydro-1H-imidazole-5-carboxylate. 5-Hydroxyisourate + H2O <=> 5-Hydroxy-2-oxo-4-ureido-2,5-dihydro-1H-imidazole-5-carboxylate (R06601, EC 3.5.2.17). Catalysed by 5-hydroxyisourate hydrolase: uraH (KHQ06_14245).
- 5-Hydroxy-2-oxo-4-ureido-2,5-dihydro-1H-imidazole-5-carboxylate <=> (S)-Allantoin. 5-Hydroxy-2-oxo-4-ureido-2,5-dihydro-1H-imidazole-5-carboxylate <=> (S)-Allantoin + CO2 (R06604, EC 4.1.1.97). Catalysed by 2-oxo-4-hydroxy-4-carboxy-5-ureidoimidazoline decarboxylase: KHQ06_08205, uraD (KHQ06_14240), uraD (KHQ06_27700).
- (S)-Allantoin <=> Allantoate. (S)-Allantoin + H2O <=> Allantoate (R02425, EC 3.5.2.5). Catalysed by allantoinase: puuE (KHQ06_32125).
- Allantoate <=> (S)-Ureidoglycolate + Urea. Allantoate + H2O <=> (S)-Ureidoglycolate + Urea (R02422, EC 3.5.3.4). Catalysed by allantoicase: alc (KHQ06_27655), KHQ06_32120.
- Urea <=> HCO3- + Ammonia. Urea + 2 H2O <=> HCO3- + 2 Ammonia (R13420, EC 3.5.1.5). Catalysed by urease subunit alpha: KHQ06_21400; urease subunit beta: KHQ06_21395; urease subunit gamma: KHQ06_21390.
- Ammonia <=> L-Glutamine. ATP + L-Glutamate + Ammonia <=> ADP + Orthophosphate + L-Glutamine (R00253, EC 6.3.1.2). Catalysed by glutamine synthetase: KHQ06_16430, glnA (KHQ06_22225), KHQ06_29505.
- (S)-Allantoin <=> (R)(-)-Allantoin (R03925, EC 5.1.99.3). Catalysed by allantoin racemase: KHQ06_32110.
- 1,3,7-Trimethyluric acid <=> 3,6,8-Trimethylallantoin. 1,3,7-Trimethyluric acid + Oxygen + 2 H2O <=> 3,6,8-Trimethylallantoin + CO2 + Hydrogen peroxide (R07981, EC 1.7.3.3). Catalysed by urate oxidase: pucL.
- Acrylic acid <=> Acrylamide. Acrylic acid + Ammonia <=> Acrylamide + H2O (R05551, EC 3.5.1.4). Catalysed by amidase: KHQ06_07810, KHQ06_08250, KHQ06_15355, KHQ06_23860, KHQ06_28090, KHQ06_29140.
- 3'-Phosphoadenylyl sulfate <=> Adenylyl sulfate. 3'-Phosphoadenylyl sulfate + H2O <=> Adenylyl sulfate + Orthophosphate (R00508, EC 3.1.3.7). Catalysed by bifunctional oligoribonuclease and PAP phosphatase NrnA: KHQ06_32540.
- O-Succinyl-L-homoserine + Hydrogen sulfide <=> L-Homocysteine + Succinate (R01288, EC 2.5.1.48, 2.5.1.-). Catalysed by cystathionine gamma-synthase: KHQ06_11560; O-succinylhomoserine sulfhydrylase: KHQ06_04310.
- Hydrogen sulfide <=> Polysulfide. n Hydrogen sulfide + n Quinone <=> Polysulfide + n Hydroquinone (R10152, EC 1.8.5.4). Catalysed by sulfide:quinone oxidoreductase: KHQ06_26490.
- Thiosulfate <=> Sulfite. Thiosulfate + Cyanide ion <=> Sulfite + Thiocyanate (R01931, EC 2.8.1.1). Catalysed by thiosulfate/3-mercaptopyruvate sulfurtransferase: KHQ06_00330, KHQ06_00565, KHQ06_03070.
- D-Glucose 1-phosphate <=> UDP-glucose. UTP + D-Glucose 1-phosphate <=> Diphosphate + UDP-glucose (R00289, EC 2.7.7.9). Catalysed by UTP--glucose-1-phosphate uridylyltransferase: KHQ06_10490, KHQ06_17790.
- O-Phospho-L-serine <=> L-Serine. O-Phospho-L-serine + H2O <=> L-Serine + Orthophosphate (R00582, EC 3.1.3.3). Catalysed by phosphoserine phosphatase: serB (KHQ06_34740).
- Ethanol <=> Acetaldehyde. Ethanol + NADP+ <=> Acetaldehyde + NADPH + H+ (R00746, EC 1.1.1.2). Catalysed by alcohol dehydrogenase (NADP+): KHQ06_08820.
- Ethanol <=> Acetaldehyde. Ethanol + NAD+ <=> Acetaldehyde + NADH + H+ (R00754, EC 1.1.1.1). Catalysed by alcohol dehydrogenase: KHQ06_22630; alcohol dehydrogenase, propanol-preferring: KHQ06_11445, KHQ06_23760, KHQ06_27500.
- D-Fructose 1-phosphate <=> Glycerone phosphate. D-Fructose 1-phosphate <=> Glycerone phosphate + D-Glyceraldehyde (R02568, EC 4.1.2.13). Catalysed by fructose-bisphosphate aldolase, class II: fbaA.
- beta-D-Glucose <=> beta-D-Glucose 6-phosphate. ATP + beta-D-Glucose <=> ADP + beta-D-Glucose 6-phosphate (R01600, EC 2.7.1.2). Catalysed by glucokinase: KHQ06_17555.
- beta-D-Glucose <=> beta-D-Glucose 6-phosphate. Polyphosphate + beta-D-Glucose <=> Polyphosphate + beta-D-Glucose 6-phosphate (R02187, EC 2.7.1.63). Catalysed by polyphosphate glucokinase: KHQ06_30560.
- alpha-D-Glucose <=> alpha-D-Glucose 6-phosphate. ATP + alpha-D-Glucose <=> ADP + alpha-D-Glucose 6-phosphate (R01786, EC 2.7.1.2). Catalysed by glucokinase: KHQ06_17555.
- alpha-D-Glucose <=> alpha-D-Glucose 6-phosphate. Polyphosphate + alpha-D-Glucose <=> Polyphosphate + alpha-D-Glucose 6-phosphate (R02189, EC 2.7.1.63). Catalysed by polyphosphate glucokinase: KHQ06_30560.
- D-Glucose 1-phosphate <=> alpha-D-Glucose 6-phosphate (R00959, EC 5.4.2.2). Catalysed by phosphoglucomutase: pgm (KHQ06_14420).
- Butanal <=> Butanoyl-CoA. Butanal + CoA + NAD+ <=> Butanoyl-CoA + NADH + H+ (R01172, EC 1.2.1.10). Catalysed by acetaldehyde dehydrogenase: KHQ06_03700, KHQ06_23925.
- myo-Inositol <=> 2,4,6/3,5-Pentahydroxycyclohexanone. myo-Inositol + NAD+ <=> 2,4,6/3,5-Pentahydroxycyclohexanone + NADH + H+ (R01183, EC 1.1.1.18). Catalysed by myo-inositol 2-dehydrogenase / D-chiro-inositol 1-dehydrogenase: KHQ06_20300.
- 2,4,6/3,5-Pentahydroxycyclohexanone <=> 3D-3,5/4-Trihydroxycyclohexane-1,2-dione. 2,4,6/3,5-Pentahydroxycyclohexanone <=> 3D-3,5/4-Trihydroxycyclohexane-1,2-dione + H2O (R02782, EC 4.2.1.44). Catalysed by inosose dehydratase: KHQ06_20310.
- 3D-3,5/4-Trihydroxycyclohexane-1,2-dione <=> 5-Deoxy-D-glucuronate. 3D-3,5/4-Trihydroxycyclohexane-1,2-dione + H2O <=> 5-Deoxy-D-glucuronate (R08603, EC 3.7.1.22). Catalysed by 3D-(3,5/4)-trihydroxycyclohexane-1,2-dione acylhydrolase (decyclizing): iolD (KHQ06_20345).
- 2-Deoxy-5-keto-D-gluconic acid <=> 2-Deoxy-5-keto-D-gluconic acid 6-phosphate. 2-Deoxy-5-keto-D-gluconic acid + ATP <=> 2-Deoxy-5-keto-D-gluconic acid 6-phosphate + ADP (R05661, EC 2.7.1.92). Catalysed by 5-dehydro-2-deoxygluconokinase: iolC (KHQ06_20330).
- Benzoyl phosphate <=> Benzoate. Benzoyl phosphate + H2O <=> Benzoate + Orthophosphate (R01421, EC 3.6.1.7). Catalysed by acylphosphatase: KHQ06_33845.
- Cholesterol <=> Cholest-4-en-3-one. Cholesterol + Oxygen <=> Cholest-4-en-3-one + Hydrogen peroxide (R01459, EC 1.1.3.6). Catalysed by cholesterol oxidase: KHQ06_07550, KHQ06_21115, KHQ06_24910, KHQ06_37525, KHQ06_37585.
- Cholest-4-en-3-one <=> Delta4-Dafachronic acid. Cholest-4-en-3-one + 6 Reduced ferredoxin + 6 H+ + 3 Oxygen <=> Delta4-Dafachronic acid + 6 Oxidized ferredoxin + 4 H2O (R11357, EC 1.14.15.29). Catalysed by cholest-4-en-3-one 26-monooxygenase: KHQ06_03465, KHQ06_07690, KHQ06_21070.
- Delta4-Dafachronic acid <=> (25S)-3-Oxocholest-4-en-26-oyl-CoA. ATP + Delta4-Dafachronic acid + CoA <=> AMP + Diphosphate + (25S)-3-Oxocholest-4-en-26-oyl-CoA (R10770, EC 6.2.1.42). Catalysed by 3-oxocholest-4-en-26-oate---CoA ligase: KHQ06_03420, KHQ06_07775.
- (25S)-3-Oxocholest-4-en-26-oyl-CoA <=> 3-Oxocholest-4,24-dien-26-oyl-CoA. (25S)-3-Oxocholest-4-en-26-oyl-CoA + Acceptor <=> 3-Oxocholest-4,24-dien-26-oyl-CoA + Reduced acceptor (R13463, EC 1.3.99.-). Catalysed by 3-oxocholest-4-en-26-oyl-CoA dehydrogenase alpha subunit: KHQ06_03390, KHQ06_10795, KHQ06_16615, KHQ06_20160; 3-oxocholest-4-en-26-oyl-CoA dehydrogenase beta subunit: KHQ06_03395, KHQ06_10805, KHQ06_16620, KHQ06_20165.
- (25R)-3-Oxocholest-4-en-26-oate <=> (25R)-3-Oxocholest-4-en-26-oyl-CoA. (25R)-3-Oxocholest-4-en-26-oate + ATP + CoA <=> (25R)-3-Oxocholest-4-en-26-oyl-CoA + AMP + Diphosphate (R13461, EC 6.2.1.42). Catalysed by 3-oxocholest-4-en-26-oate---CoA ligase: KHQ06_03420, KHQ06_07775.
- Pyridoxamine <=> Pyridoxal. Pyridoxamine + H2O + Oxygen <=> Pyridoxal + Ammonia + Hydrogen peroxide (R01710, EC 1.4.3.5). Catalysed by pyridoxamine 5'-phosphate oxidase: pdxH (KHQ06_02760), KHQ06_25065.
- Pyridoxine <=> Pyridoxal. Pyridoxine + Oxygen <=> Pyridoxal + Hydrogen peroxide (R01711, EC 1.4.3.5). Catalysed by pyridoxamine 5'-phosphate oxidase: pdxH, KHQ06_25065.
- L-Homoserine <=> O-Phospho-L-homoserine. ATP + L-Homoserine <=> ADP + O-Phospho-L-homoserine (R01771, EC 2.7.1.39). Catalysed by homoserine kinase: KHQ06_00120.
- O-Phospho-L-homoserine <=> L-Threonine. O-Phospho-L-homoserine + H2O <=> L-Threonine + Orthophosphate (R01466, EC 4.2.3.1). Catalysed by threonine synthase: KHQ06_00125.
- L-Homoserine <=> L-Aspartate 4-semialdehyde. L-Homoserine + NAD+ <=> L-Aspartate 4-semialdehyde + NADH + H+ (R01773, EC 1.1.1.3). Catalysed by homoserine dehydrogenase: KHQ06_00130.
- L-Homoserine <=> L-Aspartate 4-semialdehyde. L-Homoserine + NADP+ <=> L-Aspartate 4-semialdehyde + NADPH + H+ (R01775, EC 1.1.1.3). Catalysed by homoserine dehydrogenase: KHQ06_00130.
